SRR9206346.asm1 (Gibbons-Lab/2021_microbiome_course_data): Cell Wall/Membrane/Envelope Metabolism
Organism: an organism or community that the file does not name
3 reactions and 3 genes.
The model file names no subsystems; reactions are grouped by the subsystem or pathway that their identifiers have in BiGG, VMH, KEGG or MetaCyc, so a group may be only a fragment of its pathway.

1. Myo-inositol 1-phosphatase
   H2O + 1D-myo-Inositol 1-phosphate → Myo-Inositol + Phosphate  (cytosol)
   Genes: k141_5_34

2. UDP-N-acetylglucosamine 1-carboxyvinyltransferase
   Phosphoenolpyruvate + UDP-N-acetyl-D-glucosamine → Phosphate + UDP-N-acetyl-3-O-(1-carboxyvinyl)-D-glucosamine  (cytosol)
   Genes: k141_75_245

3. UDP-N-acetylglucosamine-N-acetylmuramyl-(pentapeptide)pyrophosphoryl-undecaprenol N-acetylglucosamine transferase
   Undecaprenyl-diphospho-N-acetylmuramoyl-L-alanyl-gamma-D-glutamyl-L-lysyl-D-alanyl-D-alanine + UDP-N-acetyl-D-glucosamine ⇌ Undecaprenyl-diphospho-N-acetylmuramoyl-(N-acetylglucosamine)-L-alanyl-gamma-D-glutamyl-L-lysyl-D-alanyl-D-alanine + UDP + H+  (cytosol)
   Genes: k141_59_214

Genes: k141_5_34, k141_75_245, k141_59_214